GCF_015550705.1 (pascalaldo/bigg_models_data): Pentose phosphate pathway
Organism: an organism or community that the file does not name
14 reactions and 38 genes.
The model file names no subsystems; reactions are grouped by the subsystem or pathway that their identifiers have in BiGG, VMH, KEGG or MetaCyc, so a group may be only a fragment of its pathway.

- D-Glucose 6-phosphate + NADP+ ⇌ 6-phospho-D-glucono-1,5-lactone + H+ + NADPH in the cytosol. Glucose 6-phosphate dehydrogenase (EC 1.1.1.363, 1.1.1.49), encoded by CLOINNGCF_015550705_12795.
- 6-phospho-D-glucono-1,5-lactone + H2O → 6-Phospho-D-gluconate + H+ in the cytosol. 6-phosphogluconolactonase (EC 3.1.1.31), encoded by CLOINNGCF_015550705_08000 or CLOINNGCF_015550705_12805.
- 6-Phospho-D-gluconate → 2-Dehydro-3-deoxy-D-gluconate 6-phosphate + H2O in the cytosol. 6-phosphogluconate dehydratase (EC 4.2.1.12), encoded by CLOINNGCF_015550705_13260.
- 2-Dehydro-3-deoxy-D-gluconate 6-phosphate → Glyceraldehyde 3-phosphate + Pyruvate in the cytosol. 2-dehydro-3-deoxy-phosphogluconate aldolase (EC 4.1.2.14, 4.1.2.55), encoded by CLOINNGCF_015550705_05980 or CLOINNGCF_015550705_07325 or CLOINNGCF_015550705_09835 or CLOINNGCF_015550705_09920 or CLOINNGCF_015550705_17010.
- Glyceraldehyde 3-phosphate + Sedoheptulose 7-phosphate ⇌ D-Erythrose 4-phosphate + D-Fructose 6-phosphate in the cytosol. Transaldolase (EC 2.2.1.2), encoded by CLOINNGCF_015550705_04490 or CLOINNGCF_015550705_08980 or CLOINNGCF_015550705_19225.
- Sedoheptulose 1,7-bisphosphate ⇌ Dihydroxyacetone phosphate + D-Erythrose 4-phosphate in the cytosol. Sedoheptulose 1,7-bisphosphate D-glyceraldehyde-3-phosphate-lyase (EC 4.1.2.13), encoded by CLOINNGCF_015550705_09880 or CLOINNGCF_015550705_10140 or CLOINNGCF_015550705_10195 or CLOINNGCF_015550705_19920 or CLOINNGCF_015550705_21585 or CLOINNGCF_015550705_21910.
- D-Erythrose 4-phosphate + D-Xylulose 5-phosphate ⇌ D-Fructose 6-phosphate + Glyceraldehyde 3-phosphate in the cytosol. Transketolase (EC 2.2.1.1), encoded by CLOINNGCF_015550705_05875 or CLOINNGCF_015550705_05880 or CLOINNGCF_015550705_10325 or CLOINNGCF_015550705_21370 or CLOINNGCF_015550705_21375 or (CLOINNGCF_015550705_10325 and CLOINNGCF_015550705_10330).
- Alpha-D-Ribose 5-phosphate + D-Xylulose 5-phosphate ⇌ Glyceraldehyde 3-phosphate + Sedoheptulose 7-phosphate in the cytosol. Transketolase (EC 2.2.1.1), encoded by CLOINNGCF_015550705_05875 or CLOINNGCF_015550705_05880 or CLOINNGCF_015550705_10325 or CLOINNGCF_015550705_21375 or (CLOINNGCF_015550705_10325 and CLOINNGCF_015550705_10330).
- ATP + Sedoheptulose 7-phosphate → ADP + H+ + Sedoheptulose 1,7-bisphosphate in the cytosol. Phosphofructokinase (s7p) (EC 2.7.1.11), encoded by CLOINNGCF_015550705_02105 or CLOINNGCF_015550705_14380.
- 6-Phospho-D-gluconate + NADP+ → CO2 + NADPH + D-Ribulose 5-phosphate in the cytosol. Phosphogluconate dehydrogenase (EC 1.1.1.351, 1.1.1.44), encoded by CLOINNGCF_015550705_06010 or CLOINNGCF_015550705_12800.
- D-Ribulose 5-phosphate ⇌ D-Xylulose 5-phosphate in the cytosol. Ribulose 5-phosphate 3-epimerase (EC 5.1.3.1), encoded by CLOINNGCF_015550705_06080 or CLOINNGCF_015550705_09975 or CLOINNGCF_015550705_16880 or CLOINNGCF_015550705_21965.
- Alpha-D-Ribose 5-phosphate ⇌ D-Ribulose 5-phosphate in the cytosol. Ribose-5-phosphate isomerase (EC 5.3.1.6), encoded by CLOINNGCF_015550705_00290 or CLOINNGCF_015550705_04120 or CLOINNGCF_015550705_05530 or CLOINNGCF_015550705_11680 or CLOINNGCF_015550705_12790.
- D-Glucose 6-phosphate ⇌ Beta D glucose 6 phosphate in the cytosol. Glucose 6 phosphate isomerase (EC 5.1.3.15, 5.3.1.9), encoded by CLOINNGCF_015550705_12905.
- Beta D glucose 6 phosphate + NADP+ → 6-phospho-D-glucono-1,5-lactone + H+ + NADPH in the cytosol. Beta-D-Glucose-6-phosphate NADP+ 1-oxoreductase (EC 1.1.1.363, 1.1.1.49), encoded by CLOINNGCF_015550705_12795.

Genes: CLOINNGCF_015550705_05980, CLOINNGCF_015550705_07325, CLOINNGCF_015550705_09835, CLOINNGCF_015550705_09920, CLOINNGCF_015550705_17010, CLOINNGCF_015550705_13260, CLOINNGCF_015550705_09880, CLOINNGCF_015550705_10140, CLOINNGCF_015550705_10195, CLOINNGCF_015550705_19920, CLOINNGCF_015550705_21585, CLOINNGCF_015550705_21910, CLOINNGCF_015550705_12795, CLOINNGCF_015550705_12905, CLOINNGCF_015550705_06010, CLOINNGCF_015550705_12800, CLOINNGCF_015550705_02105, CLOINNGCF_015550705_14380, CLOINNGCF_015550705_08000, CLOINNGCF_015550705_12805, CLOINNGCF_015550705_06080, CLOINNGCF_015550705_09975, CLOINNGCF_015550705_16880, CLOINNGCF_015550705_21965, CLOINNGCF_015550705_00290, CLOINNGCF_015550705_04120, CLOINNGCF_015550705_05530, CLOINNGCF_015550705_11680, CLOINNGCF_015550705_12790, CLOINNGCF_015550705_04490, CLOINNGCF_015550705_08980, CLOINNGCF_015550705_19225, CLOINNGCF_015550705_05875, CLOINNGCF_015550705_05880, CLOINNGCF_015550705_10325, CLOINNGCF_015550705_21375, CLOINNGCF_015550705_10330, CLOINNGCF_015550705_21370